76859.52 (emmamglass/PATHGENN): Nitrogen metabolism
Organism: Fusobacterium animalis
5 reactions and 10 genes.
The model file names no subsystems; reactions are grouped by the subsystem or pathway that their identifiers have in BiGG, VMH, KEGG or MetaCyc, so a group may be only a fragment of its pathway.
The model names genes by KEGG entries, such as fne:FSDG_01793. These are probably homologs, not this organism's own genes.

1. ATP:carbamate phosphotransferase (rxn01016_c), EC 2.7.2.2
   Carbamate + ATP <-> ADP + Carbamoylphosphate  (cytosol)
   Genes: fne:FSDG_01793 or fus:HMPREF0409_01564

2. Hydroxylamine Reductase (Nadh) (rxn27936_c), EC 1.7.1.10, 1.7.99.1
   Hydroxylamine + NADH + 2 H+ -> H2O + NAD + NH3  (cytosol)
   Genes: cbac:JI75_07490 or fus:HMPREF0409_00449

3. reduced ferredoxin:dinitrogen oxidoreductase (ATP-hydrolysing) (rxn06874_c), EC 1.18.6.1
   N2 + 16 H2O + 16 ATP + 8 Reducedferredoxin <-> H2 + 16 ADP + 16 Phosphate + 2 NH3 + 6 H+ + 8 Oxidizedferredoxin  (cytosol)
   Genes: fnt:HMPREF0405_00340 or dwd:DSCW_30950 or mbn:Mboo_1997

4. ethylnitronate:oxygen 2-oxidoreductase (nitrite-forming) (rxn14250_c), EC 1.13.12.16
   Ethylnitronate + O2 + H+ + FMNH2 <-> Nitrite + H2O + FMN + Acetaldehyde  (cytosol)
   Genes: fne:FSDG_00704 or amic:Ami3637_09295

5. ammonium-hydroxide:NADP+ oxidoreductase (rxn14028_c), EC 1.7.1.4
   3 NADH + 4 H+ + Nitrite -> NH4OH + H2O + 3 NAD  (cytosol)
   Genes: ddh:Desde_2608